Fatty acid metabolism in an organism or community that the file does not name
Subsystem of Model Exported from COBRA Toolbox (emilpaulitz/PCM), a genome-scale metabolic model of an organism or community that the file does not name. It holds 4 reactions and 2 genes.

reaction | equation | compartment | EC | gene rule | PMID
malonyl-CoA:[acyl-carrier-protein] S-malonyltransferase | [FA0705] CoA 3:1;O2 [Malonyl-Coenzyme A] + holo-[acyl-carrier-protein] -> Malonyl-acyl-carrier-protein + Coenzyme A | chloroplast | 2.3.1.39, 2.3.1.85, 2.3.1.86, 2.3.1.- | ATBay_0_2G29540 | -
malonyl-CoA:[acyl-carrier-protein] S-malonyltransferase (reversible) | Malonyl-acyl-carrier-protein + Coenzyme A -> [FA0705] CoA 3:1;O2 [Malonyl-Coenzyme A] + holo-[acyl-carrier-protein] | chloroplast | 2.3.1.39, 2.3.1.85, 2.3.1.86, 2.3.1.- | ATBay_0_2G29540 | -
Acyl-[acyl-carrier-protein]:malonyl-[acyl-carrier-protein] C-acyltransferase (decarboxylating) (reversible) | [FA0706] 4:0-acp [Acetoacetyl-(acyl-carrier-protein)] + holo-[acyl-carrier-protein] + CO2, carbon dioxide -> H+, proton + Malonyl-acyl-carrier-protein + Acetyl-[acyl-carrier protein] | chloroplast | - | ATBay_0_5G45310 | -
Acyl-[acyl-carrier-protein]:malonyl-[acyl-carrier-protein] C-acyltransferase (decarboxylating) | H+, proton + Malonyl-acyl-carrier-protein + Acetyl-[acyl-carrier protein] -> [FA0706] 4:0-acp [Acetoacetyl-(acyl-carrier-protein)] + holo-[acyl-carrier-protein] + CO2, carbon dioxide | chloroplast | - | ATBay_0_5G45310 | -

Genes: ATBay_0_2G29540, ATBay_0_5G45310